AGORA2 Streptococcus agalactiae NEM316: Folate metabolism
Organism: Streptococcus agalactiae NEM316
29 reactions and 28 genes.

1. 4-amino-4-deoxychorismate synthase (ADCS), EC 2.6.1.85
   chorismate + L-glutamine → 4-amino-4-deoxychorismate + L-glutamate  (cytosol)
   Genes: 211110.3.1622_22.peg or 211110.3.524_21.peg
   MetaNetX MNXR30623

2. 4-aminobenzoate synthase (ADCL), EC 4.1.3.38
   4-amino-4-deoxychorismate → 4-Aminobenzoate + H+ + Pyruvate  (cytosol)
   Genes: 211110.3.1622_22.peg
   MetaNetX MNXR467

3. dihydropteroate synthase (DHPS), EC 2.5.1.15
   2-Amino-4-hydroxy-6-hydroxymethyl-7,8-dihydropteridine + 4-Aminobenzoate → Dihydropteroate + H2O  (cytosol)
   Genes: (GBS_RS06285 or folP [WP_000690157.1]) or WP_000772016.1
   MetaNetX MNXR1587

4. dihydrofolate synthase (DHFS), EC 6.3.2.12
   ATP + Dihydropteroate + L-glutamate → ADP + 7,8-Dihydrofolate + H+ + phosphate  (cytosol)
   Genes: 211110.3.1214_11_19.peg
   MetaNetX MNXR32670

5. dihydrofolate reductase (DHFOR2), EC 1.5.1.3
   7,8-Dihydrofolate + NADP+ ⇌ Folate + NADPH  (cytosol)
   Genes: QOR44_RS06445 [WP_000166043.1] or WP_000358398.1 or GBS_RS07285
   MetaNetX MNXR2269

6. Dihydrofolate Reductase (DHFR), EC 1.5.1.3
   7,8-Dihydrofolate + H+ + NADPH ⇌ NADP+ + 5,6,7,8-Tetrahydrofolate  (cytosol)
   Genes: 211110.3.1415_12.peg
   Rhea 15012; KEGG R00939; MetaNetX MNXR97401

7. 5-Formyltetrahydrofolate:L-glutamate N-formiminotransferase (5MTHFGLUNFT)
   5-formyltetrahydrofolate(2-) + L-glutamate ⇌ H+ + N-Formyl-L-glutamate + 5,6,7,8-Tetrahydrofolate  (cytosol)
   Genes: GBS_RS01895 or fmt [WP_000163893.1]

8. TetrahydrofolateL-glutamate gamma-ligase (ADP-forming) (FPGS_tm), EC 6.3.2.17
   ATP + L-glutamate + 5,6,7,8-Tetrahydrofolate → ADP + H+ + phosphate + Tetrahydrofolyl-[Glu](2)  (cytosol)
   Genes: 211110.3.1214_11_19.peg
   MetaNetX MNXR82872

9. Formate-Tetrahydrofolate Ligase (FTHFL), EC 6.3.2.17
   ATP + Formate + 5,6,7,8-Tetrahydrofolate → 10-Formyltetrahydrofolate + ADP + phosphate  (cytosol)
   Genes: GBS_RS05830 or WP_000845316.1
   MetaNetX MNXR2319

10. Folylpolyglutamate Synthetase (10Fthf) (FPGS7), EC 6.3.2.17
   10-Formyltetrahydrofolate + ATP + 4 L-glutamate → 10-formyltetrahydrofolate-[Glu](5) + ADP + 3 H2O + H+ + phosphate  (cytosol)
   Genes: GBS_RS06295 and (WP_000222112.1 or GBS_RS06295)
   MetaNetX MNXR81305

11. Methenyltetrahydrofolate Cyclohydrolase (MTHFC), EC 3.5.4.9
   H2O + 5,10-Methenyltetrahydrofolate ⇌ 10-Formyltetrahydrofolate + H+  (cytosol)
   Genes: (GBS_RS05830 or WP_000845316.1) or (GBS_RS03150 and GBS_RS03150)
   Rhea 23703; KEGG R01655; MetaNetX MNXR101748

12. Glutamate formiminotransferase (EC 2.1.2.5) @ Glutamate formyltransferase (GLUFORT)
   5-Formiminotetrahydrofolate + L-glutamate ⇌ N-Formimidoyl-L-glutamate + H+ + 5,6,7,8-Tetrahydrofolate  (cytosol)
   Genes: GBS_RS01895 or fmt [WP_000163893.1]
   MetaNetX MNXR32839

13. Glycine Cleavage System (GLYCL), EC 2.1.2.10
   Glycine + NAD+ + 5,6,7,8-Tetrahydrofolate → CO2 + 5,10-Methylenetetrahydrofolate + NADH + Ammonium  (cytosol)
   Genes: GBS_RS00305 or WP_000685109.1
   MetaNetX MNXR83036

14. methylenetetrahydrofolate reductase NADPH2 (METFR), EC 1.5.1.20
   5-Methyltetrahydrofolate + NADP+ ⇌ 2 H+ + 5,10-Methylenetetrahydrofolate + NADPH  (cytosol)
   Genes: GBS_RS10415
   MetaNetX MNXR3645

15. Methylenetetrahydrofolate Dehydrogenase (NADP) (MTHFD), EC 1.5.1.5
   5,10-Methylenetetrahydrofolate + NADP+ ⇌ 5,10-Methenyltetrahydrofolate + NADPH  (cytosol)
   Genes: GBS_RS03150 and GBS_RS03150
   Rhea 22815; KEGG R01220; MetaNetX MNXR101749

16. aminomethyltransferase (FOMETR)
   5-formyltetrahydrofolate(2-) + H+ ⇌ H2O + 5,10-Methenyltetrahydrofolate  (cytosol)
   Genes: WP_000685109.1 or GBS_RS00305
   MetaNetX MNXR2272

17. rxn03005 (THFHL)
   N2-Formyl-N1-(5-phospho-D-ribosyl)glycinamide + 2 H+ + 5,6,7,8-Tetrahydrofolate ⇌ N1-(5-Phospho-D-ribosyl)glycinamide + H2O + 5,10-Methenyltetrahydrofolate  (cytosol)
   Genes: WP_000685109.1 or GBS_RS00305

18. dihydropteroate synthase (FOLD3), EC 2.5.1.15
   2-Amino-4-hydroxy-6-hydroxymethyl-7,8-dihydropteridine diphosphate + 4-Aminobenzoate → Dihydropteroate + Diphosphate  (cytosol)
   Genes: 211110.3.1212.peg
   MetaNetX MNXR69004

19. alkaline phosphatase (Dihydroneopterin) (AKP1), EC 3.1.3.1
   7,8-dihydroneopterin 3-triphosphate(4-) + 3 H2O → Dihydroneopterin + 2 H+ + 3 phosphate  (cytosol)
   Genes: WP_000721268.1
   MetaNetX MNXR603

20. dihydroneopterin aldolase (DHNPA), EC 4.1.2.25
   Dihydroneopterin → 2-Amino-4-hydroxy-6-hydroxymethyl-7,8-dihydropteridine + glycolaldehyde  (cytosol)
   Genes: 211110.3.1211_7.peg
   MetaNetX MNXR1567

21. 2-amino-4-hydroxy-6-hydroxymethyldihydropteridine diphosphokinase (HPPK), EC 2.7.6.3
   2-Amino-4-hydroxy-6-hydroxymethyl-7,8-dihydropteridine + ATP → 2-Amino-4-hydroxy-6-hydroxymethyl-7,8-dihydropteridine diphosphate + AMP + H+  (cytosol)
   Genes: 211110.3.1210.peg
   MetaNetX MNXR55638

22. Meso-diaminopimelate D-dehydrogenase (DAPMDH), EC 1.4.1.16
   meso-2,6-Diaminoheptanedioate + H2O + NADP+ ⇌ H+ + L-2-Amino-6-oxopimelate + NADPH + Ammonium  (cytosol)
   Genes: WP_000200446.1
   MetaNetX MNXR93769

23. Dihydroneopterin triphosphate pyrophosphatase (DNTPPA), EC 3.6.1.-
   7,8-dihydroneopterin 3-triphosphate(4-) + H2O → Dihydroneopterin monophosphate + H+ + Diphosphate  (cytosol)
   MetaNetX MNXR1717

24. Dihydroneopterin monophosphate dephosphorylase (DNMPPA), EC 3.6.1.-
   Dihydroneopterin monophosphate + H2O → Dihydroneopterin + phosphate  (cytosol)
   MetaNetX MNXR1716

25. 5-Formethyltetrahydrofolate Cyclo-Ligase (FTHFCL), EC 6.3.3.2
   5-formyltetrahydrofolate(2-) + ATP → ADP + 5,10-Methenyltetrahydrofolate + phosphate  (cytosol)
   Genes: WP_000412413.1 or GBS_RS02585
   Rhea 10491; KEGG R02301; MetaNetX MNXR99668

26. GTP 7, 8-8, 9-Dihydrolase (r0120), EC 3.5.4.16
   GTP + H2O → Formamidopyrimidine nucleoside triphosphate  (cytosol)
   Genes: GBS_RS06290
   MetaNetX MNXR2834

27. Formamidopyrimidine Nucleoside Triphosphate 7, 8-8, 9-Dihydrolase (r0775), EC 3.5.4.16
   Formamidopyrimidine nucleoside triphosphate + H2O → 2,5-Diaminopyrimidine nucleoside triphosphate + Formate + H+  (cytosol)
   Genes: GBS_RS06290
   MetaNetX MNXR85297

28. GTP 7, 8-8, 9-Dihydrolase (r0777), EC 3.5.4.16
   2,5-Diaminopyrimidine nucleoside triphosphate → 2,5-Diamino-6-(5-triphosphoryl-3,4-trihydroxy-2-oxopentyl)- amino-4-oxopyrimidine  (cytosol)
   Genes: GBS_RS06290
   MetaNetX MNXR74388

29. 2-Amino-4-Hydroxy-6- (Erythro-1, 2, 3-Trihydroxypropyl) Dihydropteridine Triphosphate 7, 8-8, 9-Dihydrolase (r0708), EC 3.5.4.16
   7,8-dihydroneopterin 3-triphosphate(4-) + H2O → 2,5-Diamino-6-(5-triphosphoryl-3,4-trihydroxy-2-oxopentyl)- amino-4-oxopyrimidine  (cytosol)
   Genes: GBS_RS06290
   MetaNetX MNXR74304

Genes: GBS_RS01895, fmt, 211110.3.1622_22.peg, 211110.3.524_21.peg, WP_000721268.1, WP_000200446.1, QOR44_RS06445, WP_000358398.1, GBS_RS07285, 211110.3.1415_12.peg, 211110.3.1214_11_19.peg, 211110.3.1211_7.peg, GBS_RS06285, folP, WP_000772016.1, 211110.3.1212.peg, WP_000685109.1, GBS_RS00305, GBS_RS06295, WP_000222112.1, WP_000412413.1, GBS_RS02585, GBS_RS05830, WP_000845316.1, 211110.3.1210.peg, GBS_RS10415, GBS_RS03150, GBS_RS06290